Fatty acid elongation in Levilactobacillus brevis
Subsystem of Lactobacillus brevis strain BDGP6 (Tjmoutinho/Lactobacillus), a genome-scale metabolic model of Levilactobacillus brevis. It holds 13 reactions and 2 genes.
The model file names no subsystems; reactions are grouped by the subsystem or pathway that their identifiers have in BiGG, VMH, KEGG or MetaCyc, so a group may be only a fragment of its pathway.

- NAD + (S)-3-Hydroxyhexadecanoyl-CoA ⇌ NADH + H+ + 3-Oxopalmitoyl-CoA in the cytosol. (S)-3-Hydroxyhexadecanoyl-CoA:NAD+ oxidoreductase (EC 1.1.1.211, 1.1.1.35), encoded by 1580_._171_._peg_._1132 or 1580_._171_._peg_._1132.
- Acetyl-CoA + Myristoyl-CoA ⇌ CoA + 3-Oxopalmitoyl-CoA in the cytosol. myristoyl-CoA:acetylCoA C-myristoyltransferase (EC 2.3.1.155, 2.3.1.16), encoded by 1580_._171_._peg_._1938.
- Acetyl-CoA + Hexanoyl-CoA ⇌ CoA + 3-Oxooctanoyl-CoA in the cytosol. Hexanoyl-CoA:acetyl-CoA C-acyltransferase (EC 2.3.1.16), encoded by 1580_._171_._peg_._1938.
- NAD + (S)-Hydroxyoctanoyl-CoA ⇌ NADH + H+ + 3-Oxooctanoyl-CoA in the cytosol. (S)-Hydroxyoctanoyl-CoA:NAD+ oxidoreductase (EC 1.1.1.211, 1.1.1.35), encoded by 1580_._171_._peg_._1132 or 1580_._171_._peg_._1132.
- NAD + (S)-3-Hydroxytetradecanoyl-CoA ⇌ NADH + H+ + 3-Oxotetradecanoyl-CoA in the cytosol. (S)-3-Hydroxytetradecanoyl-CoA:NAD+ oxidoreductase (EC 1.1.1.211, 1.1.1.35), encoded by 1580_._171_._peg_._1132 or 1580_._171_._peg_._1132.
- Acetyl-CoA + Lauroyl-CoA ⇌ CoA + 3-Oxotetradecanoyl-CoA in the cytosol. Lauroyl-CoA:acetyl-CoA C-acyltransferase (EC 2.3.1.16), encoded by 1580_._171_._peg_._1938.
- NAD + (S)-Hydroxydecanoyl-CoA ⇌ NADH + H+ + 3-Oxodecanoyl-CoA in the cytosol. (S)-Hydroxydecanoyl-CoA:NAD+ oxidoreductase (EC 1.1.1.211, 1.1.1.35), encoded by 1580_._171_._peg_._1132 or 1580_._171_._peg_._1132.
- Acetyl-CoA + Octanoyl-CoA ⇌ CoA + 3-Oxodecanoyl-CoA in the cytosol. Octanoyl-CoA:acetyl-CoA C-acyltransferase (EC 2.3.1.16), encoded by 1580_._171_._peg_._1938.
- Acetyl-CoA + Decanoyl-CoA ⇌ CoA + 3-Oxododecanoyl-CoA in the cytosol. Decanoyl-CoA:acetyl-CoA C-acyltransferase (EC 2.3.1.16), encoded by 1580_._171_._peg_._1938.
- NAD + (S)-3-Hydroxydodecanoyl-CoA ⇌ NADH + H+ + 3-Oxododecanoyl-CoA in the cytosol. (S)-3-Hydroxydodecanoyl-CoA:NAD+ oxidoreductase (EC 1.1.1.211, 1.1.1.35), encoded by 1580_._171_._peg_._1132 or 1580_._171_._peg_._1132.
- NAD + (S)-3-Hydroxyacyl-CoA ⇌ NADH + H+ + 3-Oxoacyl-CoA in the cytosol. (3S)-3-Hydroxyacyl-CoA:NAD+ oxidoreductase (EC 1.1.1.-, 1.1.1.211, 1.1.1.35), encoded by 1580_._171_._peg_._1132.
- NAD + (S)-Hydroxyhexanoyl-CoA ⇌ NADH + H+ + 3-Oxohexanoyl-CoA in the cytosol. (S)-Hydroxyhexanoyl-CoA:NAD+ oxidoreductase (EC 1.1.1.211, 1.1.1.35), encoded by 1580_._171_._peg_._1132 or 1580_._171_._peg_._1132.
- Acetyl-CoA + Butyryl-CoA ⇌ CoA + 3-Oxohexanoyl-CoA in the cytosol. butanoyl-CoA:acetyl-CoA C-butanoyltransferase (EC 2.3.1.16, 2.3.1.9), encoded by 1580_._171_._peg_._1938 or 1580_._171_._peg_._1938.

Genes: 1580_._171_._peg_._1132, 1580_._171_._peg_._1938